Purine metabolism - Bacillus cereus AH187
KEGG pathway bcr00230
Organism: Bacillus cereus AH187 (Prokaryotes > Bacteria > Bacilli > Bacillus)
The steps and any description are KEGG's general ones. This genome's genes are matched to them by orthology.
Only part of this genome's gene assignments is listed here.
Class: Metabolism > Nucleotide metabolism

De novo purine biosynthesis, PRPP + glutamine => IMP (module M00048, complete in this genome):
1) 5-Phospho-alpha-D-ribose 1-diphosphate + L-Glutamine => 5-Phosphoribosylamine. 5-Phosphoribosylamine + Diphosphate + L-Glutamate <=> L-Glutamine + 5-Phospho-alpha-D-ribose 1-diphosphate + H2O (R01072, EC 2.4.2.14). Catalysed by amidophosphoribosyltransferase: purF (BCAH187_A0368).
2) 5-Phosphoribosylamine => 5'-Phosphoribosylglycinamide. ATP + 5-Phosphoribosylamine + Glycine <=> ADP + Orthophosphate + 5'-Phosphoribosylglycinamide (R04144, EC 6.3.4.13). Catalysed by phosphoribosylamine---glycine ligase: purD (BCAH187_A0372).
3) 5'-Phosphoribosylglycinamide => 5'-Phosphoribosyl-N-formylglycinamide. 10-Formyltetrahydrofolate + 5'-Phosphoribosylglycinamide <=> Tetrahydrofolate + 5'-Phosphoribosyl-N-formylglycinamide (R04325, EC 2.1.2.2). Catalysed by phosphoribosylglycinamide formyltransferase 1: purN (BCAH187_A0370).
4) 5'-Phosphoribosyl-N-formylglycinamide => 2-(Formamido)-N1-(5'-phosphoribosyl)acetamidine. ATP + 5'-Phosphoribosyl-N-formylglycinamide + L-Glutamine + H2O <=> ADP + Orthophosphate + 2-(Formamido)-N1-(5'-phosphoribosyl)acetamidine + L-Glutamate (R04463, EC 6.3.5.3). Catalysed by phosphoribosylformylglycinamidine synthase subunit PurS: BCAH187_A0365; phosphoribosylformylglycinamidine synthase subunit PurQ / glutaminase: purQ (BCAH187_A0366); phosphoribosylformylglycinamidine synthase subunit PurL: purL (BCAH187_A0367).
5) 2-(Formamido)-N1-(5'-phosphoribosyl)acetamidine => Aminoimidazole ribotide. ATP + 2-(Formamido)-N1-(5'-phosphoribosyl)acetamidine <=> ADP + Orthophosphate + Aminoimidazole ribotide (R04208, EC 6.3.3.1). Catalysed by phosphoribosylformylglycinamidine cyclo-ligase: purM (BCAH187_A0369).
6) Aminoimidazole ribotide => 5-Carboxyamino-1-(5-phospho-D-ribosyl)imidazole. ATP + Aminoimidazole ribotide + HCO3- <=> ADP + Orthophosphate + 5-Carboxyamino-1-(5-phospho-D-ribosyl)imidazole (R07404, EC 6.3.4.18). Catalysed by 5-(carboxyamino)imidazole ribonucleotide synthase: purK (BCAH187_A0362).
7) 5-Carboxyamino-1-(5-phospho-D-ribosyl)imidazole <=> 1-(5-Phospho-D-ribosyl)-5-amino-4-imidazolecarboxylate (R07405, EC 5.4.99.18). Catalysed by 5-(carboxyamino)imidazole ribonucleotide mutase: purE (BCAH187_A0361).
8) 1-(5-Phospho-D-ribosyl)-5-amino-4-imidazolecarboxylate <=> 1-(5'-Phosphoribosyl)-5-amino-4-(N-succinocarboxamide)-imidazole. ATP + 1-(5-Phospho-D-ribosyl)-5-amino-4-imidazolecarboxylate + L-Aspartate <=> ADP + Orthophosphate + 1-(5'-Phosphoribosyl)-5-amino-4-(N-succinocarboxamide)-imidazole (R04591, EC 6.3.2.6). Catalysed by phosphoribosylaminoimidazole-succinocarboxamide synthase: purC (BCAH187_A0364).
9) 1-(5'-Phosphoribosyl)-5-amino-4-(N-succinocarboxamide)-imidazole <=> 1-(5'-Phosphoribosyl)-5-amino-4-imidazolecarboxamide. 1-(5'-Phosphoribosyl)-5-amino-4-(N-succinocarboxamide)-imidazole <=> Fumarate + 1-(5'-Phosphoribosyl)-5-amino-4-imidazolecarboxamide (R04559, EC 4.3.2.2). Catalysed by adenylosuccinate lyase: purB (BCAH187_A0363).
10) 1-(5'-Phosphoribosyl)-5-amino-4-imidazolecarboxamide => 1-(5'-Phosphoribosyl)-5-formamido-4-imidazolecarboxamide. 10-Formyltetrahydrofolate + 1-(5'-Phosphoribosyl)-5-amino-4-imidazolecarboxamide <=> Tetrahydrofolate + 1-(5'-Phosphoribosyl)-5-formamido-4-imidazolecarboxamide (R04560, EC 2.1.2.3). Catalysed by phosphoribosylaminoimidazolecarboxamide formyltransferase / IMP cyclohydrolase: purH (BCAH187_A0371).
11) 1-(5'-Phosphoribosyl)-5-formamido-4-imidazolecarboxamide <=> IMP. IMP + H2O <=> 1-(5'-Phosphoribosyl)-5-formamido-4-imidazolecarboxamide (R01127, EC 3.5.4.10). Catalysed by phosphoribosylaminoimidazolecarboxamide formyltransferase / IMP cyclohydrolase: purH.

Guanine ribonucleotide biosynthesis, IMP => GDP,GTP (module M00050, complete in this genome):
1) IMP => Xanthosine 5'-phosphate. IMP + NAD+ + H2O <=> Xanthosine 5'-phosphate + NADH + H+ (R01130, EC 1.1.1.205). Catalysed by IMP dehydrogenase: guaB (BCAH187_A0014).
2) Xanthosine 5'-phosphate => GMP. ATP + Xanthosine 5'-phosphate + Ammonia <=> AMP + Diphosphate + GMP (R01230, EC 6.3.5.2). Catalysed by GMP synthase (glutamine-hydrolysing): guaA (BCAH187_A0319). Alternatively: ATP + Xanthosine 5'-phosphate + L-Glutamine + H2O <=> AMP + Diphosphate + GMP + L-Glutamate (R01231, EC 6.3.5.2). Catalysed by GMP synthase (glutamine-hydrolysing): guaA.
3) GMP <=> GDP. ATP + GMP <=> ADP + GDP (R00332, EC 2.7.4.8). Catalysed by guanylate kinase: BCAH187_A3919.
4) GDP <=> GTP. ATP + GDP <=> ADP + GTP (R00330, EC 2.7.4.6). Catalysed by nucleoside-diphosphate kinase: BCAH187_A1678.

Adenine ribonucleotide biosynthesis, IMP => ADP,ATP (module M00049, complete in this genome):
1) IMP => N6-(1,2-Dicarboxyethyl)-AMP. GTP + IMP + L-Aspartate <=> GDP + Orthophosphate + N6-(1,2-Dicarboxyethyl)-AMP (R01135, EC 6.3.4.4). Catalysed by adenylosuccinate synthase: purA (BCAH187_A5655).
2) N6-(1,2-Dicarboxyethyl)-AMP => AMP. N6-(1,2-Dicarboxyethyl)-AMP <=> Fumarate + AMP (R01083, EC 4.3.2.2). Catalysed by adenylosuccinate lyase: purB.
3) AMP <=> ADP. ATP + AMP <=> 2 ADP (R00127, EC 2.7.4.3). Catalysed by adenylate kinase: adk (BCAH187_A0162).
4) ADP <=> ATP. ATP + NDP <=> ADP + Nucleoside triphosphate (R00331, EC 2.7.4.6). Catalysed by nucleoside-diphosphate kinase: BCAH187_A1678.

Deoxyribonucleotide biosynthesis, ADP/GDP/CDP/UDP => dATP/dGTP/dCTP/dUTP (module M00053, complete in this genome):
1) ADP => dADP. dADP + Thioredoxin disulfide + H2O <=> Thioredoxin + ADP (R02017, EC 1.17.4.1). Catalysed by ribonucleoside-diphosphate reductase alpha chain: BCAH187_A1509, BCAH187_A1510; ribonucleoside-diphosphate reductase beta chain: BCAH187_A1511.
2) dADP <=> dATP. ATP + dADP <=> ADP + dATP (R01137, EC 2.7.4.6). Catalysed by nucleoside-diphosphate kinase: BCAH187_A1678.
3) New starting compound: GDP => dGDP. dGDP + Thioredoxin disulfide + H2O <=> GDP + Thioredoxin (R02019, EC 1.17.4.1). Catalysed by ribonucleoside-diphosphate reductase alpha chain: BCAH187_A1509, BCAH187_A1510; ribonucleoside-diphosphate reductase beta chain: BCAH187_A1511.
4) dGDP <=> dGTP. ATP + dGDP <=> ADP + dGTP (R01857, EC 2.7.4.6). Catalysed by nucleoside-diphosphate kinase: BCAH187_A1678.
5) New starting compound: CDP => dCDP. dCDP + Thioredoxin disulfide + H2O <=> Thioredoxin + CDP (R02024, EC 1.17.4.1). Catalysed by ribonucleoside-diphosphate reductase alpha chain: BCAH187_A1509, BCAH187_A1510; ribonucleoside-diphosphate reductase beta chain: BCAH187_A1511.
6) dCDP => dCTP. ATP + dCDP <=> ADP + dCTP (R02326, EC 2.7.4.6). Catalysed by nucleoside-diphosphate kinase: BCAH187_A1678.
7) New starting compound: UDP => dUDP. dUDP + Thioredoxin disulfide + H2O <=> Thioredoxin + UDP (R02018, EC 1.17.4.1). Catalysed by ribonucleoside-diphosphate reductase alpha chain: BCAH187_A1509, BCAH187_A1510; ribonucleoside-diphosphate reductase beta chain: BCAH187_A1511.
8) dUDP => dUTP. ATP + dUDP <=> ADP + dUTP (R02331, EC 2.7.4.6). Catalysed by nucleoside-diphosphate kinase: BCAH187_A1678.

Adenine ribonucleotide degradation, AMP => Urate (module M00958, partly present):
1) AMP => IMP. Reaction R00181.
2) IMP => Inosine. IMP + H2O <=> Inosine + Orthophosphate (R01126, EC 3.1.3.5). Catalysed by 5'-nucleotidase: BCAH187_A4233; 5'-nucleotidase / UDP-sugar diphosphatase: BCAH187_A3181.
3) From the substrate of step 1: AMP => Adenosine. AMP + H2O <=> Adenosine + Orthophosphate (R00183, EC 3.1.3.5). Catalysed by 5'-nucleotidase: BCAH187_A4233; 5'-nucleotidase / UDP-sugar diphosphatase: BCAH187_A3181.
4) Adenosine => Inosine. Adenosine + H2O <=> Inosine + Ammonia (R01560, EC 3.5.4.4). Catalysed by purine-nucleoside/S-methyl-5'-thioadenosine phosphorylase / adenosine deaminase: BCAH187_A3953.
5) Inosine <=> Hypoxanthine. Inosine + Orthophosphate <=> Hypoxanthine + alpha-D-Ribose 1-phosphate (R01863, EC 2.4.2.1). Catalysed by purine-nucleoside phosphorylase: BCAH187_A4219; purine-nucleoside phosphorylase: deoD (BCAH187_A1624); purine-nucleoside/S-methyl-5'-thioadenosine phosphorylase / adenosine deaminase: BCAH187_A3953.
6) Hypoxanthine => Xanthine. Reaction R01768 or R01769.
7) Xanthine => Urate. Reaction R02103 or R02107.

Guanine ribonucleotide degradation, GMP => Urate (module M00959, partly present):
1) GMP => Guanosine. GMP + H2O <=> Guanosine + Orthophosphate (R01227, EC 3.1.3.5). Catalysed by 5'-nucleotidase: BCAH187_A4233; 5'-nucleotidase / UDP-sugar diphosphatase: BCAH187_A3181.
2) Guanosine <=> Guanine. Guanosine + Orthophosphate <=> Guanine + alpha-D-Ribose 1-phosphate (R02147, EC 2.4.2.1). Catalysed by purine-nucleoside phosphorylase: BCAH187_A4219; purine-nucleoside phosphorylase: deoD; purine-nucleoside/S-methyl-5'-thioadenosine phosphorylase / adenosine deaminase: BCAH187_A3953.
3) Guanine => Xanthine. Reaction R01676.
4) Xanthine => Urate. Reaction R02103 or R02107.

Further reactions:
  D-Ribose 5-phosphate => 5-Phospho-alpha-D-ribose 1-diphosphate. ATP + D-Ribose 5-phosphate <=> AMP + 5-Phospho-alpha-D-ribose 1-diphosphate (R01049, EC 2.7.6.1). Catalysed by ribose-phosphate pyrophosphokinase: prsA (BCAH187_A0059).
  1-(5'-Phosphoribosyl)-5-amino-4-imidazolecarboxamide <=> 5-Amino-4-imidazolecarboxyamide. 1-(5'-Phosphoribosyl)-5-amino-4-imidazolecarboxamide + Diphosphate <=> 5-Amino-4-imidazolecarboxyamide + 5-Phospho-alpha-D-ribose 1-diphosphate (R04378, EC 2.4.2.7). Catalysed by adenine phosphoribosyltransferase: apt1 (BCAH187_A4542).
  Adenine => Hypoxanthine. Adenine + H2O <=> Hypoxanthine + Ammonia (R01244, EC 3.5.4.2). Catalysed by adenine deaminase: BCAH187_A3063.
  Hypoxanthine => IMP. IMP + Diphosphate <=> Hypoxanthine + 5-Phospho-alpha-D-ribose 1-diphosphate (R01132, EC 2.4.2.8). Catalysed by hypoxanthine phosphoribosyltransferase: hpt (BCAH187_A0075), hpt2 (BCAH187_A4958).
  Adenine <=> Deoxyadenosine. Deoxyadenosine + Orthophosphate <=> Adenine + 2-Deoxy-D-ribose 1-phosphate (R02557, EC 2.4.2.1). Catalysed by purine-nucleoside phosphorylase: BCAH187_A4219; purine-nucleoside phosphorylase: deoD.
  Deoxyadenosine => dAMP. ATP + Deoxyadenosine <=> ADP + dAMP (R02089, EC 2.7.1.76). Catalysed by deoxyadenosine/deoxycytidine kinase: BCAH187_A0021.
  dAMP <=> dADP. ATP + dAMP <=> ADP + dADP (R01547, EC 2.7.4.3). Catalysed by adenylate kinase: adk.
  dAMP <=> Deoxyadenosine. dAMP + H2O <=> Deoxyadenosine + Orthophosphate (R02088, EC 3.1.3.5). Catalysed by 5'-nucleotidase: BCAH187_A4233; 5'-nucleotidase / UDP-sugar diphosphatase: BCAH187_A3181.
  Deoxyinosine <=> Hypoxanthine. Deoxyinosine + Orthophosphate <=> Hypoxanthine + 2-Deoxy-D-ribose 1-phosphate (R02748, EC 2.4.2.1). Catalysed by purine-nucleoside phosphorylase: BCAH187_A4219; purine-nucleoside phosphorylase: deoD.
  AMP <=> Adenine. AMP + Diphosphate <=> Adenine + 5-Phospho-alpha-D-ribose 1-diphosphate (R00190, EC 2.4.2.7). Catalysed by adenine phosphoribosyltransferase: apt1.
  Inosine => Hypoxanthine. Inosine + H2O <=> Hypoxanthine + D-Ribose (R01770, EC 3.2.2.1). Catalysed by purine nucleosidase: BCAH187_A2939, BCAH187_A3569, BCAH187_A5283, BCAH187_C0090.
  Adenosine => Adenine. Adenosine + H2O <=> Adenine + D-Ribose (R01245, EC 3.2.2.1). Catalysed by purine nucleosidase: BCAH187_A2939, BCAH187_A3569, BCAH187_A5283, BCAH187_C0090.
  Adenosine <=> Adenine. Adenosine + Orthophosphate <=> Adenine + alpha-D-Ribose 1-phosphate (R01561, EC 2.4.2.1). Catalysed by purine-nucleoside phosphorylase: BCAH187_A4219; purine-nucleoside phosphorylase: deoD; purine-nucleoside/S-methyl-5'-thioadenosine phosphorylase / adenosine deaminase: BCAH187_A3953.
  Xanthine => Xanthosine 5'-phosphate. Xanthosine 5'-phosphate + Diphosphate <=> Xanthine + 5-Phospho-alpha-D-ribose 1-diphosphate (R02142, EC 2.4.2.22, 2.4.2.8). Catalysed by hypoxanthine phosphoribosyltransferase: hpt, hpt2; xanthine phosphoribosyltransferase: xpt (BCAH187_A1737).
  Xanthosine 5'-phosphate => Xanthosine. Xanthosine 5'-phosphate + H2O <=> Xanthosine + Orthophosphate (R02719, EC 3.1.3.5). Catalysed by 5'-nucleotidase: BCAH187_A4233; 5'-nucleotidase / UDP-sugar diphosphatase: BCAH187_A3181.
  Xanthosine => Xanthine. Xanthosine + H2O <=> Xanthine + D-Ribose (R02143, EC 3.2.2.1). Catalysed by purine nucleosidase: BCAH187_A2939, BCAH187_A3569, BCAH187_A5283, BCAH187_C0090.
  Xanthosine <=> Xanthine. Xanthosine + Orthophosphate <=> Xanthine + alpha-D-Ribose 1-phosphate (R02297, EC 2.4.2.1). Catalysed by purine-nucleoside phosphorylase: BCAH187_A4219; purine-nucleoside phosphorylase: deoD.
  ATP => dATP. ATP + Formate <=> dATP + CO2 + H2O (R11634, EC 1.1.98.6). Catalysed by ribonucleoside-triphosphate reductase (formate): BCAH187_A3629.
  GMP => IMP. IMP + Ammonia + NADP+ <=> GMP + NADPH + H+ (R01134, EC 1.7.1.7). Catalysed by GMP reductase: guaC (BCAH187_A5640).
  Guanosine => Guanine. Guanosine + H2O <=> Guanine + D-Ribose (R01677, EC 3.2.2.1). Catalysed by purine nucleosidase: BCAH187_A2939, BCAH187_A3569, BCAH187_A5283, BCAH187_C0090.
  Guanine => GMP. GMP + Diphosphate <=> Guanine + 5-Phospho-alpha-D-ribose 1-diphosphate (R01229, EC 2.4.2.22, 2.4.2.8). Catalysed by hypoxanthine phosphoribosyltransferase: hpt, hpt2; xanthine phosphoribosyltransferase: xpt.
  dGTP => dGMP. dGTP + H2O <=> dGMP + Diphosphate (R01855, EC 3.6.1.-). Catalysed by XTP/dITP diphosphohydrolase: BCAH187_A4620.
  dGMP <=> Deoxyguanosine. dGMP + H2O <=> Deoxyguanosine + Orthophosphate (R01968, EC 3.1.3.5). Catalysed by 5'-nucleotidase: BCAH187_A4233; 5'-nucleotidase / UDP-sugar diphosphatase: BCAH187_A3181.
  Deoxyguanosine <=> dGMP. ATP + Deoxyguanosine <=> ADP + dGMP (R01967, EC 2.7.1.113). Catalysed by deoxyguanosine kinase: BCAH187_A0022.
  dGMP <=> dGDP. ATP + dGMP <=> ADP + dGDP (R02090, EC 2.7.4.8). Catalysed by guanylate kinase: BCAH187_A3919.
  N6-Succino-2-amino-2'-deoxyadenylate => dZMP. N6-Succino-2-amino-2'-deoxyadenylate <=> dZMP + Fumarate (R12851, EC 4.3.2.2). Catalysed by adenylosuccinate lyase: purB.
  dZMP => dZDP. dZMP + ATP <=> dZDP + ADP (R12852, EC 2.7.4.8). Catalysed by guanylate kinase: BCAH187_A3919.
  dZDP => dZTP. dZDP + ATP <=> dZTP + ADP (R12853, EC 2.7.4.6). Catalysed by nucleoside-diphosphate kinase: BCAH187_A1678.
  Deoxyguanosine <=> Guanine. Deoxyguanosine + Orthophosphate <=> Guanine + 2-Deoxy-D-ribose 1-phosphate (R01969, EC 2.4.2.1). Catalysed by purine-nucleoside phosphorylase: BCAH187_A4219; purine-nucleoside phosphorylase: deoD.
  GTP => Guanosine 3'-diphosphate 5'-triphosphate. ATP + GTP <=> AMP + Guanosine 3'-diphosphate 5'-triphosphate (R00429, EC 2.7.6.5). Catalysed by GTP diphosphokinase / guanosine-3',5'-bis(diphosphate) 3'-diphosphatase: BCAH187_A2548, relA (BCAH187_A4541); GTP pyrophosphokinase: BCAH187_A1358, BCAH187_A4476.
  Guanosine 3'-diphosphate 5'-triphosphate <=> Guanosine 3',5'-bis(diphosphate). Guanosine 3'-diphosphate 5'-triphosphate + H2O <=> Guanosine 3',5'-bis(diphosphate) + Orthophosphate (R03409, EC 3.6.1.11, 3.6.1.40). Catalysed by exopolyphosphatase / guanosine-5'-triphosphate,3'-diphosphate pyrophosphatase: BCAH187_A4116.
  Guanosine 3',5'-bis(diphosphate) <=> GDP. Guanosine 3',5'-bis(diphosphate) + H2O <=> GDP + Diphosphate (R00336, EC 3.1.7.2). Catalysed by GTP diphosphokinase / guanosine-3',5'-bis(diphosphate) 3'-diphosphatase: BCAH187_A2548, relA.
  GTP => dGTP. GTP + Formate <=> dGTP + CO2 + H2O (R11633, EC 1.1.98.6). Catalysed by ribonucleoside-triphosphate reductase (formate): BCAH187_A3629.
  ITP => IDP. ITP + H2O <=> IDP + Orthophosphate (R00719, EC 3.6.1.73). Catalysed by inosine/xanthosine triphosphatase: BCAH187_A4828.
  IDP <=> ITP. ATP + IDP <=> ADP + ITP (R00722, EC 2.7.4.6). Catalysed by nucleoside-diphosphate kinase: BCAH187_A1678.
  ITP => IMP. ITP + H2O <=> IMP + Diphosphate (R00720, EC 3.6.1.66). Catalysed by XTP/dITP diphosphohydrolase: BCAH187_A4620.
  ADP-ribose => D-Ribose 5-phosphate. ADP-ribose + H2O <=> AMP + D-Ribose 5-phosphate (R01054, EC 3.6.1.13, 3.6.1.-). Catalysed by ADP-ribose diphosphatase: BCAH187_A4227.
  alpha-D-Ribose 1-phosphate <=> D-Ribose 5-phosphate (R01057, EC 5.4.2.2, 5.4.2.7). Catalysed by phosphoglucomutase: BCAH187_A5064; phosphopentomutase: deoB (BCAH187_A4220).
  XTP => Xanthosine 5'-phosphate. XTP + H2O <=> Xanthosine 5'-phosphate + Diphosphate (R02720, EC 3.6.1.66). Catalysed by XTP/dITP diphosphohydrolase: BCAH187_A4620.
  dIDP <=> dITP. ATP + dIDP <=> ADP + dITP (R03530, EC 2.7.4.6). Catalysed by nucleoside-diphosphate kinase: BCAH187_A1678.
  dITP => 2'-Deoxyinosine 5'-phosphate. dITP + H2O <=> 2'-Deoxyinosine 5'-phosphate + Diphosphate (R03531, EC 3.6.1.66). Catalysed by XTP/dITP diphosphohydrolase: BCAH187_A4620.
  2',3'-Cyclic AMP => 3'-AMP. 2',3'-Cyclic AMP + H2O <=> 3'-AMP (R03537, EC 3.1.4.16). Catalysed by 2',3'-cyclic-nucleotide 2'-phosphodiesterase / 3'-nucleotidase: BCAH187_A3747, cpdB (BCAH187_A4257); 2',3'-cyclic-nucleotide 2'-phosphodiesterase: BCAH187_A3824.
  3'-AMP => Adenosine. 3'-AMP + H2O <=> Adenosine + Orthophosphate (R01562, EC 3.1.3.6). Catalysed by 2',3'-cyclic-nucleotide 2'-phosphodiesterase / 3'-nucleotidase: BCAH187_A3747, cpdB.
  2',3'-Cyclic GMP => Guanosine 3'-phosphate. 2',3'-Cyclic GMP + H2O <=> Guanosine 3'-phosphate (R05135, EC 3.1.4.16). Catalysed by 2',3'-cyclic-nucleotide 2'-phosphodiesterase / 3'-nucleotidase: BCAH187_A3747, cpdB; 2',3'-cyclic-nucleotide 2'-phosphodiesterase: BCAH187_A3824.
  Guanosine 3'-phosphate => Guanosine. Guanosine 3'-phosphate + H2O <=> Guanosine + Orthophosphate (R02148, EC 3.1.3.6). Catalysed by 2',3'-cyclic-nucleotide 2'-phosphodiesterase / 3'-nucleotidase: BCAH187_A3747, cpdB.
  Sulfate => Adenylyl sulfate. ATP + Sulfate <=> Diphosphate + Adenylyl sulfate (R00529, EC 2.7.7.4). Catalysed by sulfate adenylyltransferase: sat (BCAH187_A1583).
  Adenylyl sulfate => 3'-Phosphoadenylyl sulfate. ATP + Adenylyl sulfate <=> ADP + 3'-Phosphoadenylyl sulfate (R00509, EC 2.7.1.25). Catalysed by adenylylsulfate kinase: cysC (BCAH187_A1584).

Modules complete in this genome:
  De novo purine biosynthesis, PRPP + glutamine => IMP (M00048)
  Adenine ribonucleotide biosynthesis, IMP => ADP,ATP (M00049)
  Guanine ribonucleotide biosynthesis, IMP => GDP,GTP (M00050)
  Deoxyribonucleotide biosynthesis, ADP/GDP/CDP/UDP => dATP/dGTP/dCTP/dUTP (M00053)
  PRPP biosynthesis, ribose-5P => PRPP (M00005)
